One subsystem of The Consensus Genome-Scale Metabolic Model of Yeast (vttresearch/Comp2GPR), a genome-scale metabolic model of Saccharomyces cerevisiae S288C: 7 reactions and 3 genes.

- CO2 + H2O <-> bicarbonate + H+ in the mitochondrion. bicarbonate formation, no gene assigned.
- CO2 + H2O <-> bicarbonate + H+ in the nucleus. bicarbonate formation, no gene assigned.
- CO2 + H2O <-> bicarbonate + H+ in the cytoplasm. bicarbonate formation, encoded by NCE103 [YNL036W].
- CO2 + H2O <-> bicarbonate + H+ in the extracellular. bicarbonate formation, no gene assigned.
- NADH + 2 oxygen + 2 nitric oxide -> H+ + NAD + 2 nitrate in the cytoplasm. nitric oxide, NADH2:oxygen oxidoreductase (EC 1.14.12.17), encoded by YHB1 [YGR234W]. added after new annotation (PR #142) | MetaNetX ID curated (PR #220) | KEGG ID curated (PR #220)
- NADPH + 2 oxygen + 2 nitric oxide -> H+ + NADP(+) + 2 nitrate in the cytoplasm. nitric oxide, NADPH2:oxygen oxidoreductase (EC 1.14.12.17), encoded by YHB1 [YGR234W]. added after new annotation (PR #142)
- FMNH2 + oxygen + Ethylnitronate <-> acetaldehyde + FMN + 2 H+ + H2O + Nitrite in the cytoplasm. ethylnitronate:oxygen 2-oxidoreductase (nitrite-forming) (EC 1.13.12.16), encoded by YJR149W. added after new annotation (PR #142)

Genes: NCE103, YHB1, YJR149W

Subsystem: Nitrogen metabolism